# De Novo Triacylglycerol Biosynthesis TG(21:0/13:0/a-21:0) (SMP0035334, PW036236)

Organism: Homo sapiens
Category: Metabolic

## Reactions
1. NADH + Dihydroxyacetone phosphate + Hydrogen Ion => NAD + Glycerol 3-phosphate; catalyst: Glycerol-3-phosphate dehydrogenase [NAD(+)], cytoplasmic (GPD1)
2. Heneicosanoyl-CoA + Glycerol 3-phosphate => Coenzyme A + LPA(21:0/0:0); catalyst: Glycerol-3-phosphate acyltransferase 1, mitochondrial (GPAM)
3. LPA(21:0/0:0) + Tridecanoyl-CoA => Coenzyme A + PA(21:0/13:0); catalyst: 1-acyl-sn-glycerol-3-phosphate acyltransferase alpha (AGPAT1)
4. Water + PA(21:0/13:0) => Phosphate + DG(21:0/13:0/0:0); catalyst: Phosphatidate phosphatase LPIN1 (LPIN1)
5. Anteisoheneicosanoyl-CoA + DG(21:0/13:0/0:0) => Coenzyme A + TG(21:0/13:0/a-21:0); catalyst: Diacylglycerol O-acyltransferase 1 (DGAT1)

## Linked pathways
Glycolysis via Dihydroxyacetone phosphate

## Proteins
Glycerol-3-phosphate acyltransferase 1, mitochondrial (GPAM, Q9HCL2); Glycerol-3-phosphate dehydrogenase [NAD(+)], cytoplasmic (GPD1, P21695); 1-acyl-sn-glycerol-3-phosphate acyltransferase alpha (AGPAT1, Q99943); Diacylglycerol O-acyltransferase 1 (DGAT1, O75907); Phosphatidate phosphatase LPIN1 (LPIN1, Q14693)

## Metabolites
Anteisoheneicosanoyl-CoA; Coenzyme A; DG(21:0/13:0/0:0); Dihydroxyacetone phosphate; Glycerol 3-phosphate; Heneicosanoyl-CoA; Hydrogen Ion; LPA(21:0/0:0); NAD; NADH; PA(21:0/13:0); Phosphate; TG(21:0/13:0/a-21:0); Tridecanoyl-CoA; Water

## Description
A triglyceride (TG, triacylglycerol, TAG, or triacylglyceride) is an ester derived from glycerol and three fatty acids. Triglycerides are the main constituents of body fat in humans and other animals, as well as vegetable fat. They are also present in the blood to enable the bidirectional transference of adipose fat and blood glucose from the liver, and are a major component of human skin oils. (Wikipedia) De novo biosynthesis of triglycerides is also known as the phosphatidic acid pathway, and it is mainly associated with the liver and adipose tissue. All membrane-localized enzymes are coloured dark green in the image. First, dihydroxyacetone phosphate (or glycerone phosphate) from glycolysis is used by the cytosolic enzyme glycerol-3-phosphate dehydrogenase [NAD(+)] to synthesize sn-glycerol 3-phosphate. Second, the mitochondrial outer membrane enzyme glycerol-3-phosphate acyltransferase esterifies an acyl-group to the sn-1 position of sn-glycerol 3-phosphate to form 1-acyl-sn-glycerol 3-phosphate (lysophosphatidic acid or LPA). The next three steps are localized to the endoplasmic reticulum membrane. The enzyme 1-acyl-sn-glycerol-3-phosphate acyltransferase converts LPA into phosphatidic acid (1,2-diacyl-sn-glycerol 3-phosphate) by esterifying an acyl-group to the sn-2 position of the glycerol backbone. Next, magnesium-dependent phosphatidate phosphatase catalyzes the conversion of phosphatidic acid into diacylglycerol. Last, the enzyme diacylglycerol O-acyltransferase synthesizes triacylglycerol from diacylglycerol and a fatty acyl-CoA.

## References
PMID 18238778, PMID 21873652, PMID 16214399, PMID 8944226, PMID 24549054, PMID 7772607, PMID 14702039, PMID 17974005